One subsystem of Bifidobacterium_breve (ChildrenGutMicrobialGEMs), a genome-scale metabolic model of Bifidobacterium breve: 7 reactions.

reaction | equation | compartment | EC | gene rule | PMID
1-Deoxy-D-xylulose-5-phosphate pyruvate-lyase (carboxylating) | H+ + Glyceraldehyde3-phosphate + Pyruvate => CO2 + 1-deoxy-D-xylulose5-phosphate | cyrosol | 2.2.1.7 | - | -
ATP:4-amino-5-hydroxymethyl-2-methylpyrimidine 5-phosphotransferase | ATP + Toxopyrimidine <=> ADP + 4-Amino-5-phosphomethyl-2-methylpyrimidine | cyrosol | 2.7.1.49 | - | -
ATP:4-amino-2-methyl-5-phosphomethylpyrimidine phosphotransferase | ATP + 4-Amino-5-phosphomethyl-2-methylpyrimidine <=> ADP + 4-Amino-2-methyl-5-diphosphomethylpyrimidine | cyrosol | 2.7.4.7 | - | -
2-Methyl-4-amino-5-hydroxymethylpyrimidine-diphosphate:4-methyl-5- | H+ + 4-Methyl-5--2-phosphoethyl-thiazole + 4-Amino-2-methyl-5-diphosphomethylpyrimidine <=> PPi + Thiamine phosphate | cyrosol | 2.5.1.3 | - | -
ATP:thiamin-phosphate phosphotransferase | ATP + Thiamine phosphate => ADP + TPP | cyrosol | 2.7.4.16 | unknown gene | -
ATP:thiamin pyrophosphotransferase | ATP + Thiamin <=> AMP + TPP | cyrosol | 2.7.6.2 | - | -
ATP:4-methyl-5-(2-hydroxyethyl)-thiazole 2-phosphotransferase | ATP + 4-Methyl-5--2-hydroxyethyl-thiazole <=> ADP + 4-Methyl-5--2-phosphoethyl-thiazole | cyrosol | 2.7.1.50 | - | -

Subsystem: Thiamine metabolism